Pyruvate metabolism in Streptococcus agalactiae GB00653
Subsystem of AGORA2 Streptococcus agalactiae GB00653, a genome-scale metabolic model of Streptococcus agalactiae GB00653, version 2.01. It holds 23 reactions and 38 genes.

reaction | equation | compartment | EC | gene rule | PMID
AACGLYDH: aldehyde dehydrogenase (aminoacetaldehyde, nad[c]) | Aminoacetaldehyde + H2O + NAD+ <-> Glycine + 2 H+ + NADH | cytosol | 1.2.1.3 | WP_000323650.1 | -
ACKr: acetate kinase | Acetate + ATP <-> Acetyl phosphate + ADP | cytosol | 2.7.2.1 | WP_000047534.1 or SAG0336_RS114835 | -
PTAr: phosphotransacetylase | Acetyl-CoA + phosphate <-> Acetyl phosphate + CoA | cytosol | 2.3.1.8 | WP_032455489.1 or SAG0336_RS112175 | -
ACTD: acetoin dehydrogenase | (R)-Acetoin + NAD+ -> Diacetyl + H+ + NADH | cytosol | 1.1.1.5 | SAG0336_RS115585 | -
ACTNR: (R)-Acetoin racemase | (R)-Acetoin <-> (S)-Acetoin | cytosol | - | WP_000106178.1 or SAG0336_RS114515 or SAG0336_RS114715 | -
ALCD19: alcohol dehydrogenase (glycerol) | D-Glyceraldehyde + H+ + NADH <-> Glycerol + NAD+ | cytosol | 1.1.1.1 | QOR44_RS07990 [WP_001200719.1] or SAG0336_RS119695 or SAG0336_RS119700 | -
LACL: S lactate acetaldehyde lyase formate forming | L-lactate -> Acetaldehyde + Formate | cytosol | - | SAG0336_RS118490 | -
ACALD: acetaldehyde dehydrogenase (acetylating) | Acetaldehyde + CoA + NAD+ <-> Acetyl-CoA + H+ + NADH | cytosol | 1.2.1.10 | SAG0336_RS119700 | -
ACCOACL: Acetyl-CoA:carbon-dioxide ligase (ADP-forming) | Acetyl-CoA + Carboxybiotin-carboxyl-carrier protein -> Holocarboxylase (biotin covalent bound to Lys residue of apoC) + Malonyl-CoA | cytosol | 6.4.1.2 | SAG0336_RS115245 and SAG0336_RS115240 | -
L_LACD: L-Lactate dehydrogenase, irreversible | 2 Ferricytochrome c + L-lactate -> 2 Ferrocytochrome C + 2 H+ + Pyruvate | cytosol | - | SAG0336_RS116700 or WP_000197055.1 or QOR44_RS04470 [WP_000127487.1] or SAG0336_RS117730 | -
ACHBS: 2-aceto-2-hydroxybutanoate synthase | 2-Oxobutanoate + H+ + Pyruvate -> (S)-2-Aceto-2-hydroxybutanoate + CO2 | cytosol | 2.2.1.6 | WP_000140346.1 | -
LDH_D: D-Lactate Dehydrogenase | D-lactate + NAD+ <-> H+ + NADH + Pyruvate | cytosol | 1.1.1.28 | SAG0336_RS117170 or SAG0336_RS117170 | -
PFL: pyruvate formate lyase | CoA + Pyruvate -> Acetyl-CoA + Formate | cytosol | 2.3.1.54 | (SAG0336_RS117660 or SAG0336_RS120185) or (SAG0336_RS117630 or SAG0336_RS116450) | -
L_LACD2: L-Lactate dehydrogenase (ubiquinone) | L-lactate + Ubiquinone-8 -> Pyruvate + Ubiquinol-8 | cytosol | 1.1.2.3 | SAG0336_RS117730 or QOR44_RS04470 [WP_000127487.1] or WP_000197055.1 or SAG0336_RS116700 | -
L_LACD3: L-Lactate dehydrogenase (menaquinone) | L-lactate + Menaquinone 8 -> Menaquinol 8 + Pyruvate | cytosol | 1.1.2.3 | SAG0336_RS117730 or QOR44_RS04470 [WP_000127487.1] or WP_000197055.1 or SAG0336_RS116700 | -
ME2: Malic Enzyme (NADP) | L-malate + NADP+ -> CO2 + NADPH + Pyruvate | cytosol | 1.1.1.40 | SAG0336_RS113060 | -
PPCr: phosphoenolpyruvate carboxylase, reversible | H+ + Oxaloacetate + phosphate <-> CO2 + H2O + Phosphoenolpyruvate | cytosol | 4.1.1.31 | WP_000019267.1 or SAG0336_RS117485 | -
DHAPT: Dihydroxyacetone phosphotransferase | glycerone + Phosphoenolpyruvate -> Dihydroxyacetone phosphate + Pyruvate | cytosol | 2.7.1.121 | SAG0336_RS120525 or SAG0336_RS120525 or SAG0336_RS120530 or SAG0336_RS120535 | -
PPIACPT: Pyrophosphate:acetate phosphotransferase | Acetate + Diphosphate -> Acetyl phosphate + phosphate | cytosol | - | WP_000237846.1 or SAG0336_RS118755 or SAG0336_RS119515 or arcC [WP_001074357.1] | -
D_LACD: D-Lactate dehydrogenase irreversible | 2 Ferricytochrome c + D-lactate -> 2 Ferrocytochrome C + 2 H+ + Pyruvate | cytosol | 1.1.2.4, 1.1.2.5 | SAG0336_RS117170 | -
GLYOX: Hydroxyacylglutathione Hydrolase | H2O + (R)-S-lactoylglutathionate(1-) -> Reduced glutathione + H+ + D-lactate | cytosol | 3.1.2.6 | SAG0336_RS115590 | -
LGTHL: Lactoylglutathione Lyase | Reduced glutathione + methylglyoxal -> (R)-S-lactoylglutathionate(1-) | cytosol | 4.4.1.5 | SAG0336_RS113635 or gloA [WP_001116199.1] | -
LDH_D2: D-lactate dehydrogenase | D-lactate + Ubiquinone-8 -> Pyruvate + Ubiquinol-8 | cytosol | 1.1.2.4 | SAG0336_RS117170 | -